One subsystem of iEco1712_pan (laurashub/BMI206IndividualProject), a genome-scale metabolic model of an organism or community that the file does not name: 307 reactions and 233 genes (part 1 of 2).

- 1,2-Diacyl-sn-glycerol (didodecanoyl, n-C12:0) [periplasm] → 1,2-Diacyl-sn-glycerol (didodecanoyl, n-C12:0) [cytosol]. 1,2 diacylglycerol transport via flipping (periplasm to cytoplasm, n-C12:0), encoded by NONE.
- 1,2-Diacyl-sn-glycerol (ditetradecanoyl, n-C14:0) [periplasm] → 1,2-Diacyl-sn-glycerol (ditetradecanoyl, n-C14:0) [cytosol]. 1,2 diacylglycerol transport via flipping (periplasm to cytoplasm, n-C14:0), encoded by NONE.
- 1,2-Diacyl-sn-glycerol (ditetradec-7-enoyl, n-C14:1) [periplasm] → 1,2-Diacyl-sn-glycerol (ditetradec-7-enoyl, n-C14:1) [cytosol]. 1,2 diacylglycerol transport via flipping (periplasm to cytoplasm, n-C14:1), encoded by NONE.
- 1,2-Diacyl-sn-glycerol (dihexadecanoyl, n-C16:0) [periplasm] → 1,2-Diacyl-sn-glycerol (dihexadecanoyl, n-C16:0) [cytosol]. 1,2 diacylglycerol transport via flipping (periplasm to cytoplasm, n-C16:0), encoded by NONE.
- 1,2-Diacyl-sn-glycerol (dihexadec-9-enoyl, n-C16:1) [periplasm] → 1,2-Diacyl-sn-glycerol (dihexadec-9-enoyl, n-C16:1) [cytosol]. 1,2 diacylglycerol transport via flipping (periplasm to cytoplasm, n-C16:1), encoded by NONE.
- 1,2-Diacyl-sn-glycerol (dioctadecanoyl, n-C18:0) [periplasm] → 1,2-Diacyl-sn-glycerol (dioctadecanoyl, n-C18:0) [cytosol]. 1,2 diacylglycerol transport via flipping (periplasm to cytoplasm, n-C18:0), encoded by NONE.
- 1,2-Diacyl-sn-glycerol (dioctadec-11-enoyl, n-C18:1) [periplasm] → 1,2-Diacyl-sn-glycerol (dioctadec-11-enoyl, n-C18:1) [cytosol]. 1,2 diacylglycerol transport via flipping (periplasm to cytoplasm, n-C18:1), encoded by NONE.
- (R)-Propane-1,2-diol [periplasm] ⇌ (R)-Propane-1,2-diol [cytosol]. (R)-Propane-1,2-diol facilitated transport (periplasm), encoded by NONE.
- (S)-Propane-1,2-diol [periplasm] ⇌ (S)-Propane-1,2-diol [cytosol]. (S)-Propane-1,2-diol facilitated transport (periplasm), encoded by NONE.
- 1,4-alpha-D-glucan [periplasm] + ATP [cytosol] + H2O [cytosol] → 1,4-alpha-D-glucan [cytosol] + ADP [cytosol] + H+ [cytosol] + Phosphate [cytosol]. 1,4-alpha-D-glucan transport via ABC system (periplasm), encoded by ABE3389 and ABE338b and ABE3390 and ABE33a0.
- 2,3-diaminopropionate [periplasm] + H+ [periplasm] → 2,3-diaminopropionate [cytosol] + H+ [cytosol]. 2,3-diaminopropionate transport in via proton symport, encoded by NONE.
- 2-dodecanoyl-sn-glycerol 3-phosphate [periplasm] → 2-dodecanoyl-sn-glycerol 3-phosphate [cytosol]. 2-Acyl-sn-glycero-3-phosphatidate (n-C12:0) transporter via facilitated diffusion (periplasm), encoded by ABE2454.
- 2-tetradecanoyl-sn-glycerol 3-phosphate [periplasm] → 2-tetradecanoyl-sn-glycerol 3-phosphate [cytosol]. 2-Acyl-sn-glycero-3-phosphatidate (n-C14:0) transporter via facilitated diffusion (periplasm), encoded by ABE2454.
- 2-tetradec-7-enoyl-sn-glycerol 3-phosphate [periplasm] → 2-tetradec-7-enoyl-sn-glycerol 3-phosphate [cytosol]. 2-Acyl-sn-glycero-3-phosphatidate (n-C14:1) transporter via facilitated diffusion (periplasm), encoded by ABE2454.
- 2-hexadecanoyl-sn-glycerol 3-phosphate [periplasm] → 2-hexadecanoyl-sn-glycerol 3-phosphate [cytosol]. 2-Acyl-sn-glycero-3-phosphatidate (n-C16:0) transporter via facilitated diffusion (periplasm), encoded by ABE2454.
- 2-hexadec-9-enoyl-sn-glycerol 3-phosphate [periplasm] → 2-hexadec-9-enoyl-sn-glycerol 3-phosphate [cytosol]. 2-Acyl-sn-glycero-3-phosphatidate (n-C16:1) transporter via facilitated diffusion (periplasm), encoded by ABE2454.
- 2-octadecanoyl-sn-glycerol 3-phosphate [periplasm] → 2-octadecanoyl-sn-glycerol 3-phosphate [cytosol]. 2-Acyl-sn-glycero-3-phosphatidate (n-C18:0) transporter via facilitated diffusion (periplasm), encoded by ABE2454.
- 2-octadec-11-enoyl-sn-glycerol 3-phosphate [periplasm] → 2-octadec-11-enoyl-sn-glycerol 3-phosphate [cytosol]. 2-Acyl-sn-glycero-3-phosphatidate (n-C18:1) transporter via facilitated diffusion (periplasm), encoded by ABE2454.
- 2-Acyl-sn-glycero-3-phosphoethanolamine (n-C12:0) [periplasm] → 2-Acyl-sn-glycero-3-phosphoethanolamine (n-C12:0) [cytosol]. 2-Acyl-sn-glycero-3-phosphoethanolamine (n-C12:0) transporter via facilitated diffusion (periplasm), encoded by ABE2454.
- 2-Acyl-sn-glycero-3-phosphoethanolamine (n-C14:0) [periplasm] → 2-Acyl-sn-glycero-3-phosphoethanolamine (n-C14:0) [cytosol]. 2-Acyl-sn-glycero-3-phosphoethanolamine (n-C14:0) transporter via facilitated diffusion (periplasm), encoded by ABE2454.
- 2-Acyl-sn-glycero-3-phosphoethanolamine (n-C14:1) [periplasm] → 2-Acyl-sn-glycero-3-phosphoethanolamine (n-C14:1) [cytosol]. 2-Acyl-sn-glycero-3-phosphoethanolamine (n-C14:1) transporter via facilitated diffusion (periplasm), encoded by ABE2454.
- 2-Acyl-sn-glycero-3-phosphoethanolamine (n-C16:0) [periplasm] → 2-Acyl-sn-glycero-3-phosphoethanolamine (n-C16:0) [cytosol]. 2-Acyl-sn-glycero-3-phosphoethanolamine (n-C16:0) transporter via facilitated diffusion (periplasm), encoded by ABE2454.
- 2-Acyl-sn-glycero-3-phosphoethanolamine (n-C16:1) [periplasm] → 2-Acyl-sn-glycero-3-phosphoethanolamine (n-C16:1) [cytosol]. 2-Acyl-sn-glycero-3-phosphoethanolamine (n-C16:1) transporter via facilitated diffusion (periplasm), encoded by ABE2454.
- 2-Acyl-sn-glycero-3-phosphoethanolamine (n-C18:0) [periplasm] → 2-Acyl-sn-glycero-3-phosphoethanolamine (n-C18:0) [cytosol]. 2-Acyl-sn-glycero-3-phosphoethanolamine (n-C18:0) transporter via facilitated diffusion (periplasm), encoded by ABE2454.
- 2-Acyl-sn-glycero-3-phosphoethanolamine (n-C18:1) [periplasm] → 2-Acyl-sn-glycero-3-phosphoethanolamine (n-C18:1) [cytosol]. 2-Acyl-sn-glycero-3-phosphoethanolamine (n-C18:1) transporter via facilitated diffusion (periplasm), encoded by ABE2454.
- 2-Acyl-sn-glycero-3-phosphoglycerol (n-C12:0) [periplasm] → 2-Acyl-sn-glycero-3-phosphoglycerol (n-C12:0) [cytosol]. 2-Acyl-sn-glycero-3-phosphoglycerol (n-C12:0) transporter via facilitated diffusion (periplasm), encoded by ABE2454.
- 2-Acyl-sn-glycero-3-phosphoglycerol (n-C14:0) [periplasm] → 2-Acyl-sn-glycero-3-phosphoglycerol (n-C14:0) [cytosol]. 2-Acyl-sn-glycero-3-phosphoglycerol (n-C14:0) transporter via facilitated diffusion (periplasm), encoded by ABE2454.
- 2-Acyl-sn-glycero-3-phosphoglycerol (n-C14:1) [periplasm] → 2-Acyl-sn-glycero-3-phosphoglycerol (n-C14:1) [cytosol]. 2-Acyl-sn-glycero-3-phosphoglycerol (n-C14:1) transporter via facilitated diffusion (periplasm), encoded by ABE2454.
- 2-Acyl-sn-glycero-3-phosphoglycerol (n-C16:0) [periplasm] → 2-Acyl-sn-glycero-3-phosphoglycerol (n-C16:0) [cytosol]. 2-Acyl-sn-glycero-3-phosphoglycerol (n-C16:0) transporter via facilitated diffusion (periplasm), encoded by ABE2454.
- 2-Acyl-sn-glycero-3-phosphoglycerol (n-C16:1) [periplasm] → 2-Acyl-sn-glycero-3-phosphoglycerol (n-C16:1) [cytosol]. 2-Acyl-sn-glycero-3-phosphoglycerol (n-C16:1) transporter via facilitated diffusion (periplasm), encoded by ABE2454.
- 2-Acyl-sn-glycero-3-phosphoglycerol (n-C18:0) [periplasm] → 2-Acyl-sn-glycero-3-phosphoglycerol (n-C18:0) [cytosol]. 2-Acyl-sn-glycero-3-phosphoglycerol (n-C18:0) transporter via facilitated diffusion (periplasm), encoded by ABE2454.
- 2-Acyl-sn-glycero-3-phosphoglycerol (n-C18:1) [periplasm] → 2-Acyl-sn-glycero-3-phosphoglycerol (n-C18:1) [cytosol]. 2-Acyl-sn-glycero-3-phosphoglycerol (n-C18:1) transporter via facilitated diffusion (periplasm), encoded by ABE2454.
- 5-Dehydro-D-gluconate [periplasm] + H+ [periplasm] ⇌ 5-Dehydro-D-gluconate [cytosol] + H+ [cytosol]. 5-Dehydro-D-gluconate transport via proton symport, reversible (periplasm), encoded by ABE3691.
- Acetoacetate [periplasm] + H+ [periplasm] ⇌ Acetoacetate [cytosol] + H+ [cytosol]. acetoacetate transport via proton symport  (periplasm), encoded by ABE1cb9.
- Acetaldehyde [periplasm] ⇌ Acetaldehyde [cytosol]. acetaldehyde reversible transport (periplasm), encoded by NONE.
- N-Acetyl-D-glucosamine [periplasm] + Phosphoenolpyruvate [cytosol] → N-Acetyl-D-glucosamine 6-phosphate [cytosol] + Pyruvate [cytosol]. N-Acetyl-D-glucosamine transport via PEP:Pyr PTS  (periplasm), encoded by (ABE1f1a and ABE1f1f and ABE1f23 and ABEe8a) or (ABE1f1a and ABE1f1f and ABE908).
- H+ [periplasm] + Pyruvate [periplasm] ⇌ H+ [cytosol] + Pyruvate [cytosol]. pyruvate reversible transport via proton symport (periplasm), encoded by NONE.
- N-Acetyl-D-mannosamine [periplasm] + Phosphoenolpyruvate [cytosol] → N-Acetyl-D-mannosamine 6-phosphate [cytosol] + Pyruvate [cytosol]. N-acetyl-D-mannosamine transport via PTS  (periplasm), encoded by ABE17a6 and ABE17a8 and ABE17aa and ABE1f1a and ABE1f1f.
- N-Acetylmuramate [periplasm] + Phosphoenolpyruvate [cytosol] → N-acetylmuramate 6-phosphate [cytosol] + Pyruvate [cytosol]. N-acetylmuramate transport via PEP:Pyr PTS (periplasm), encoded by ABE1f1a and ABE1f1f and ABE1f23 and ABE1f49.
- N-Acetylneuraminate [periplasm] + H+ [periplasm] → N-Acetylneuraminate [cytosol] + H+ [cytosol]. N-acetylneuraminate proton symport (periplasm), encoded by ABE2951.
- O-Acetyl-L-serine [cytosol] → O-Acetyl-L-serine [periplasm]. O-Acetyl-L-serine export via facilitated transport, encoded by (ABE2127) or (ABE13fc).
- Acetate [periplasm] + H+ [periplasm] ⇌ Acetate [cytosol] + H+ [cytosol]. acetate reversible transport via proton symport (periplasm), encoded by NONE.
- Acetate [periplasm] + Sodium [periplasm] → Acetate [cytosol] + Sodium [cytosol]. Na+/Acetate symport (periplasm), encoded by ABE3410.
- Adenine [periplasm] + H+ [periplasm] ⇌ Adenine [cytosol] + H+ [cytosol]. adenine transport via proton symport (reversible) (periplasm), encoded by ABE2eaa.
- Adenosine [periplasm] + H+ [periplasm] → Adenosine [cytosol] + H+ [cytosol]. adenosine transport in via proton symport (periplasm), encoded by (ABE2600) or (ABE1ed5).
- Adenosine [periplasm] + H+ [periplasm] ⇌ Adenosine [cytosol] + H+ [cytosol]. adenosine transport in via proton symport, reversible (periplasm), encoded by ABE1ef5.
- Adenosylcobalamin [periplasm] + ATP [cytosol] + H2O [cytosol] → Adenosylcobalamin [cytosol] + ADP [cytosol] + H+ [cytosol] + Phosphate [cytosol]. Adenosylcobalamin transport via ABC system (periplasm), encoded by ABE164b and ABE1650 and ABE21e.
- 2-Oxoglutarate [periplasm] + H+ [periplasm] ⇌ 2-Oxoglutarate [cytosol] + H+ [cytosol]. 2-oxoglutarate reversible transport via symport (periplasm), encoded by ABE2143.
- L-Alanine [periplasm] + ATP [cytosol] + H2O [cytosol] → ADP [cytosol] + L-Alanine [cytosol] + H+ [cytosol] + Phosphate [cytosol]. L-alanine transport via ABC system (periplasm), encoded by ABE2c12 and ABE2c14 and ABE2c17 and ABE2c1a and ABE2c23.
- D-Alanyl-D-alanine [periplasm] + ATP [cytosol] + H2O [cytosol] → ADP [cytosol] + D-Alanyl-D-alanine [cytosol] + H+ [cytosol] + Phosphate [cytosol]. D-alanyl-D-alanine (DalaDala) transport via ABC system (periplasm), encoded by (ABE2d2c and ABE2d2e and ABE2d32 and ABE2d34 and ABE2d38) or (ABE1353 and ABE1355 and ABE1359 and ABE135e and ADY5f7).
- L-Alanine [periplasm] + H+ [periplasm] → L-Alanine [cytosol] + H+ [cytosol]. L-alanine transport in via proton symport (periplasm), encoded by ABE35c4.
- L-Alanine [periplasm] + Sodium [periplasm] → L-Alanine [cytosol] + Sodium [cytosol]. L-alanine transport in via sodium symport (periplasm), encoded by ABE14.
- D-Allose [periplasm] + ATP [cytosol] + H2O [cytosol] → ADP [cytosol] + D-Allose [cytosol] + H+ [cytosol] + Phosphate [cytosol]. D-allose transport via ABC system (periplasm), encoded by ABE3450 and ABE3452 and ABE3456.
- Allantoin [periplasm] + H+ [periplasm] ⇌ Allantoin [cytosol] + H+ [cytosol]. allantoin transport in via proton symport (periplasm), encoded by ABE6e4.
- Aerobactin [periplasm] + ATP [cytosol] + H2O [cytosol] → ADP [cytosol] + Aerobactin [cytosol] + H+ [cytosol] + Phosphate [cytosol]. aerobactin transport via ABC system (periplasm), encoded by ABE20a and ABE20c and ABE20e.
- L-Ascorbate [periplasm] + Phosphoenolpyruvate [cytosol] → L-ascorbate-6-phosphate [cytosol] + Pyruvate [cytosol]. L-ascorbate transport via PEP:Pyr PTS (periplasm), encoded by ABE1f1a and ABE1f1f and ABE359b and ABE359d and ABE359f.
- L-Asparagine [periplasm] + ATP [cytosol] + H2O [cytosol] → ADP [cytosol] + L-Asparagine [cytosol] + H+ [cytosol] + Phosphate [cytosol]. L-asparagine transport via ABC system (periplasm), encoded by NONE.
- L-Asparagine [periplasm] + H+ [periplasm] ⇌ L-Asparagine [cytosol] + H+ [cytosol]. L-asparagine reversible transport via proton symport (periplasm), encoded by ABE12ed.
- arsenite [cytosol] + ATP [cytosol] + H2O [cytosol] → ADP [cytosol] + arsenite [periplasm] + H+ [cytosol] + Phosphate [cytosol]. arsenite efflux via ATP hydrolysis (periplasm), encoded by ABE2cad.
- L-Aspartate [periplasm] + ATP [cytosol] + H2O [cytosol] → ADP [cytosol] + L-Aspartate [cytosol] + H+ [cytosol] + Phosphate [cytosol]. L-aspartate transport via ABC system (periplasm), encoded by ABE8b8 and ABE8ba and ABE8bf and ABE8c1.
- L-Aspartate [periplasm] + H+ [periplasm] → L-Aspartate [cytosol] + H+ [cytosol]. L-aspartate transport in via proton symport (periplasm), encoded by ABE342d.
- L-Aspartate [periplasm] + 2 H+ [periplasm] → L-Aspartate [cytosol] + 2 H+ [cytosol]. Aspartate transport via proton symport (2 H) (periplasm), encoded by ABE2d07.
- L-Aspartate [periplasm] + 3 H+ [periplasm] → L-Aspartate [cytosol] + 3 H+ [cytosol]. L-asparate transport via proton symport (3 H) (periplasm), encoded by (ABE34ea) or (ABE34bf).
- beta-Alanine [periplasm] + H+ [periplasm] → beta-Alanine [cytosol] + H+ [cytosol]. beta-alanine transport in via proton symport (periplasm), encoded by ABE35c4.
- ATP [cytosol] + butanesulfonate [periplasm] + H2O [cytosol] → ADP [cytosol] + butanesulfonate [cytosol] + H+ [cytosol] + Phosphate [cytosol]. butanesulfonate transport via ABC system (periplasm), encoded by (ABEc65 and ABEc67 and ABEc6c) or (ABE4e8 and ABE4eb and ABE4ed).
- Butyrate (n-C4:0) [periplasm] + H+ [periplasm] ⇌ Butyrate (n-C4:0) [cytosol] + H+ [cytosol]. Butyrate transport via proton symport, reversible (periplasm), encoded by ABE1cb9.
- ATP [cytosol] + Cobinamide [periplasm] + H2O [cytosol] → ADP [cytosol] + Cobinamide [cytosol] + H+ [cytosol] + Phosphate [cytosol]. Cobinamide transport via ABC system (uptake, periplasm), encoded by ABE164b and ABE1650 and ABE21e.
- ATP [cytosol] + Cob(I)alamin [periplasm] + H2O [cytosol] → ADP [cytosol] + Cob(I)alamin [cytosol] + H+ [cytosol] + Phosphate [cytosol]. Cob(1)alamin transport via ABC system (periplasm), encoded by ABE164b and ABE1650 and ABE21e.
- ATP [cytosol] + Cys-Gly [periplasm] + H2O [cytosol] → ADP [cytosol] + Cys-Gly [cytosol] + H+ [cytosol] + Phosphate [cytosol]. L-Cysteinylglycine (Cys-Gly) transport via ABC system (periplasm), encoded by ABE2d2c and ABE2d2e and ABE2d32 and ABE2d34 and ABE2d38.
- ATP [cytosol] + Choline [periplasm] + H2O [cytosol] → ADP [cytosol] + Choline [cytosol] + H+ [cytosol] + Phosphate [cytosol]. choline transport via ABC system (periplasm), encoded by ABE1b78 and ABE1b7a and ABE1b7e and ABE1b80.
- Choline [periplasm] + H+ [periplasm] → Choline [cytosol] + H+ [cytosol]. choline transport via proton symport (periplasm), encoded by (ABE438) or (b1801).
- CO2 [periplasm] ⇌ CO2 [cytosol]. CO2 transporter via diffusion (periplasm), spontaneous (no gene).
- ATP [cytosol] + coprogen [periplasm] + H2O [cytosol] → ADP [cytosol] + coprogen [cytosol] + H+ [cytosol] + Phosphate [cytosol]. coprogen transport via ABC system (periplasm), encoded by ABE20a and ABE20c and ABE20e.
- ATP [cytosol] + L-Carnitine [periplasm] + H2O [cytosol] → ADP [cytosol] + L-Carnitine [cytosol] + H+ [cytosol] + Phosphate [cytosol]. L-carnitine transport via ABC system (periplasm), encoded by ABE226e and ABE2270 and ABE2272.
- L-Carnitine [periplasm] + H+ [periplasm] ⇌ L-Carnitine [cytosol] + H+ [cytosol]. L-carnitine outward transport (H+ antiport), encoded by ABE3496.
- L-Carnitine [periplasm] + gamma-butyrobetaine [cytosol] → L-Carnitine [cytosol] + gamma-butyrobetaine [periplasm]. Carnitine/butyrobetaine antiporter (periplasm), encoded by ABE8d.
- Cytosine [periplasm] + H+ [periplasm] → Cytosine [cytosol] + H+ [cytosol]. cytosine transport in via proton symport (periplasm), encoded by ABE487.
- ATP [cytosol] + crotonobetaine [periplasm] + H2O [cytosol] → ADP [cytosol] + crotonobetaine [cytosol] + H+ [cytosol] + Phosphate [cytosol]. crotonobetaine transport via ABC system (periplasm), encoded by ABE226e and ABE2270 and ABE2272.
- crotonobetaine [periplasm] + H+ [periplasm] ⇌ crotonobetaine [cytosol] + H+ [cytosol]. cronobetaine outward transport (H+ antiport), encoded by ABE3496.
- Cyanate [periplasm] + H+ [periplasm] → Cyanate [cytosol] + H+ [cytosol]. Cyanate transport via proton symport (periplasm), encoded by ABE497.
- ATP [cytosol] + D-Cysteine [periplasm] + H2O [cytosol] → ADP [cytosol] + D-Cysteine [cytosol] + H+ [cytosol] + Phosphate [cytosol]. D-cysteine uptake via ABC system (periplasm), encoded by NONE.
- Cytidine [periplasm] + H+ [periplasm] → Cytidine [cytosol] + H+ [cytosol]. cytidine transport in via proton symport (periplasm), encoded by (ABE1ed5) or (ABE2600).
- Cytidine [periplasm] + H+ [periplasm] ⇌ Cytidine [cytosol] + H+ [cytosol]. cytidine transport in via proton symport, reversible (periplasm), encoded by ABE1ef5.
- Deoxyadenosine [periplasm] + H+ [periplasm] → Deoxyadenosine [cytosol] + H+ [cytosol]. deoxyadenosine transport in via proton symport (periplasm), encoded by (ABE1ed5) or (ABE2600).
- D-Alanine [periplasm] + H+ [periplasm] → D-Alanine [cytosol] + H+ [cytosol]. D-alanine transport in via proton symport (periplasm), encoded by ABE35c4.
- meso-2,6-Diaminoheptanedioate [periplasm] + ATP [cytosol] + H2O [cytosol] → meso-2,6-Diaminoheptanedioate [cytosol] + ADP [cytosol] + H+ [cytosol] + Phosphate [cytosol]. M-diaminopimelic acid ABC transport (periplasm), encoded by NONE.
- Deoxycytidine [periplasm] + H+ [periplasm] → Deoxycytidine [cytosol] + H+ [cytosol]. deoxycytidine transport in via proton symport (periplasm), encoded by (ABE1ed5) or (ABE2600).
- 2-Dehydro-3-deoxy-D-gluconate [periplasm] + H+ [periplasm] ⇌ 2-Dehydro-3-deoxy-D-gluconate [cytosol] + H+ [cytosol]. 2-dehydro-3-deoxy-D-gluconate transport via proton symport, reversible (periplasm), encoded by ABE31dc.
- Deoxyguanosine [periplasm] + H+ [periplasm] → Deoxyguanosine [cytosol] + H+ [cytosol]. deoxyguanosine transport in via proton symport (periplasm), encoded by ABE2600.
- Dihydroxyacetone [periplasm] ⇌ Dihydroxyacetone [cytosol]. Dihydroxyacetone transport via facilitated diffusion (periplasm), encoded by NONE.
- Deoxyinosine [periplasm] + H+ [periplasm] → Deoxyinosine [cytosol] + H+ [cytosol]. deoxyinosine transport in via proton symport (periplasm), encoded by ABE2600.
- H+ [periplasm] + D-Serine [periplasm] → H+ [cytosol] + D-Serine [cytosol]. D-serine transport in via proton symport (periplasm), encoded by ABE35c4.
- Deoxyuridine [periplasm] + H+ [periplasm] → Deoxyuridine [cytosol] + H+ [cytosol]. deoxyuridine transport in via proton symport (periplasm), encoded by (ABE1ed5) or (ABE2600).
- H+ [periplasm] + D-Lactate [periplasm] ⇌ H+ [cytosol] + D-Lactate [cytosol]. D-lactate transport via proton symport (periplasm), encoded by (ABE2e01) or (ABE2623).
- Ethanolamine [periplasm] + H+ [periplasm] → Ethanolamine [cytosol] + H+ [cytosol]. ethanolamine transport in via proton symport, encoded by NONE.
- ATP [cytosol] + ethanesulfonate [periplasm] + H2O [cytosol] → ADP [cytosol] + ethanesulfonate [cytosol] + H+ [cytosol] + Phosphate [cytosol]. ethanesulfonate transport via ABC system (periplasm), encoded by ABEc65 and ABEc67 and ABEc6c.
- Ethanol [periplasm] + H+ [periplasm] ⇌ Ethanol [cytosol] + H+ [cytosol]. ethanol reversible transport via proton symport (periplasm), encoded by NONE.
- D-Fructose 6-phosphate [periplasm] + 2 Phosphate [cytosol] → D-Fructose 6-phosphate [cytosol] + 2 Phosphate [periplasm]. Fructose-6-phosphate transport via phosphate antiport (periplasm), encoded by ABE2ecd.
- Formaldehyde [periplasm] ⇌ Formaldehyde [cytosol]. formaldehyde transport via diffusion (periplasm), spontaneous (no gene).
- Enterochelin [cytosol] + H+ [periplasm] → Enterochelin [periplasm] + H+ [cytosol]. enterochelin transport (secretion), encoded by ABE7f4.
- fructoselysine [periplasm] + H+ [periplasm] → fructoselysine [cytosol] + H+ [cytosol]. Fructoselysine transport via proton symport (periplasm), encoded by ABE2b0b.
- D-Fructose [periplasm] + Phosphoenolpyruvate [cytosol] → D-Fructose 6-phosphate [cytosol] + Pyruvate [cytosol]. Fructose transport via PEP:Pyr PTS (f6p generating) (periplasm), encoded by ABE17a6 and ABE17a8 and ABE17aa and ABE1f1a and ABE1f1f.
- D-Fructose [periplasm] + Phosphoenolpyruvate [cytosol] → D-Fructose 1-phosphate [cytosol] + Pyruvate [cytosol]. D-fructose transport via PEP:Pyr PTS (periplasm), encoded by ABE1c04 and ABE1c0c and ABE1f1a and ABE1f1f.
- D-Fructuronate [periplasm] + H+ [periplasm] ⇌ D-Fructuronate [cytosol] + H+ [cytosol]. D-fructuronate transport via proton symport, reversible (periplasm), encoded by ABE3751.
- L-Fucose [periplasm] + H+ [periplasm] ⇌ L-Fucose [cytosol] + H+ [cytosol]. L-fucose transport via proton symport (periplasm), encoded by ABE23e3.
- Fumarate [periplasm] + 2 H+ [periplasm] → Fumarate [cytosol] + 2 H+ [cytosol]. Fumarate transport via proton symport (2 H) (periplasm), encoded by ABE2d07.
- Fumarate [periplasm] + Succinate [cytosol] ⇌ Fumarate [cytosol] + Succinate [periplasm]. succinate:fumarate antiporter (periplasm), encoded by (ABE34ea) or (ABE34bf) or (ABE855).
- 2 H+ [periplasm] + Succinate [periplasm] → 2 H+ [cytosol] + Succinate [cytosol]. succinate transport via proton symport (2 H) (periplasm), encoded by ABE2d07.
- Citrate [periplasm] + Succinate [cytosol] → Citrate [cytosol] + Succinate [periplasm]. Citrate transport via succinate antiport (periplasm), encoded by ABE83e.
- 3 H+ [periplasm] + Succinate [periplasm] → 3 H+ [cytosol] + Succinate [cytosol]. Succintate transport via proton symport (3 H) (periplasm), encoded by (ABE34bf) or (ABE34ea).
- H+ [periplasm] + Succinate [cytosol] → H+ [cytosol] + Succinate [periplasm]. succinate transport out via proton antiport (periplasm), encoded by NONE.
- Succinate [cytosol] + L-tartrate [periplasm] ⇌ Succinate [periplasm] + L-tartrate [cytosol]. Tartrate/succinate antiporter (periplasm), encoded by ABE2748.
- Fumarate [periplasm] + 3 H+ [periplasm] → Fumarate [cytosol] + 3 H+ [cytosol]. Fumarate transport via proton symport (3 H) (periplasm), encoded by (ABE34ea) or (ABE34bf) or (ABE855).
- ATP [cytosol] + sn-Glycero-3-phosphocholine [periplasm] + H2O [cytosol] → ADP [cytosol] + sn-Glycero-3-phosphocholine [cytosol] + H+ [cytosol] + Phosphate [cytosol]. sn-glycerol-3-phosphocholine transport via ABC system (periplasm), encoded by ABE2c02 and ABE2c06 and ABE2c08 and ABE2c0a.
- ATP [cytosol] + sn-Glycero-3-phosphoethanolamine [periplasm] + H2O [cytosol] → ADP [cytosol] + sn-Glycero-3-phosphoethanolamine [cytosol] + H+ [cytosol] + Phosphate [cytosol]. sn-glycerol-3-phosphoethanolamine transport via ABC system (periplasm), encoded by ABE2c02 and ABE2c06 and ABE2c08 and ABE2c0a.
- ATP [cytosol] + Glycerophosphoglycerol [periplasm] + H2O [cytosol] → ADP [cytosol] + Glycerophosphoglycerol [cytosol] + H+ [cytosol] + Phosphate [cytosol]. sn-glycerol-3-phosphoglycerol transport via ABC system (periplasm), encoded by ABE2c02 and ABE2c06 and ABE2c08 and ABE2c0a.
- ATP [cytosol] + sn-Glycero-3-phospho-1-inositol [periplasm] + H2O [cytosol] → ADP [cytosol] + sn-Glycero-3-phospho-1-inositol [cytosol] + H+ [cytosol] + Phosphate [cytosol]. sn-glycerol-3-phosphoethanolamine transport via ABC system (periplasm), encoded by ABE2c02 and ABE2c06 and ABE2c08 and ABE2c0a.
- ATP [cytosol] + Glycerophosphoserine [periplasm] + H2O [cytosol] → ADP [cytosol] + Glycerophosphoserine [cytosol] + H+ [cytosol] + Phosphate [cytosol]. sn-glycerol-3-phosphoserine transport via ABC system (periplasm), encoded by ABE2c02 and ABE2c06 and ABE2c08 and ABE2c0a.
- D-Glucose 6-phosphate [periplasm] + 2 Phosphate [cytosol] → D-Glucose 6-phosphate [cytosol] + 2 Phosphate [periplasm]. Glucose-6-phosphate transport via phosphate antiport (periplasm), encoded by ABE2ecd.
- ATP [cytosol] + D-Galactose [periplasm] + H2O [cytosol] → ADP [cytosol] + D-Galactose [cytosol] + H+ [cytosol] + Phosphate [cytosol]. D-galactose transport via ABC system (periplasm), encoded by ABE1bbd and ABE1bbf and ABE1bc4.
- L-Galactonate [periplasm] + H+ [periplasm] → L-Galactonate [cytosol] + H+ [cytosol]. L-galactonate transport via proton symport (periplasm), encoded by ABE37cc.
- D-Galactonate [periplasm] + H+ [periplasm] → D-Galactonate [cytosol] + H+ [cytosol]. D-galactonate transport via proton symport (periplasm), encoded by ABE2f28.
- D-Galactarate [periplasm] + H+ [periplasm] ⇌ D-Galactarate [cytosol] + H+ [cytosol]. D-galactarte transport via proton symport, reversible (periplasm), encoded by (ABE23b3) or (ABE2827).
- D-Galactose [periplasm] + H+ [periplasm] → D-Galactose [cytosol] + H+ [cytosol]. D-galactose transport in via proton symport (periplasm), encoded by ABE25b6.
- Galactitol [periplasm] + Phosphoenolpyruvate [cytosol] → Galactitol 1-phosphate [cytosol] + Pyruvate [cytosol]. Galactitol transport via PEP:Pyr PTS (periplasm), encoded by ABE1b10 and ABE1b12 and ABE1b14 and ABE1f1a and ABE1f1f.
- D-Galacturonate [periplasm] + H+ [periplasm] ⇌ D-Galacturonate [cytosol] + H+ [cytosol]. D-galacturonate transport via proton symport, reversible (periplasm), encoded by ABE27bb.
- D-Glucosamine 6-phosphate [periplasm] + 2 Phosphate [cytosol] → D-Glucosamine 6-phosphate [cytosol] + 2 Phosphate [periplasm]. D-Glucosamine 6-phosphate transport via phosphate antiport (periplasm), encoded by ABE2ecd.
- D-Glucosamine [periplasm] + Phosphoenolpyruvate [cytosol] → D-Glucosamine 6-phosphate [cytosol] + Pyruvate [cytosol]. D-glucosamine transport via PEP:Pyr PTS (periplasm), encoded by ABE17a6 and ABE17a8 and ABE17aa and ABE1f1a and ABE1f1f.
- ATP [cytosol] + D-Glucose [periplasm] + H2O [cytosol] → ADP [cytosol] + D-Glucose [cytosol] + H+ [cytosol] + Phosphate [cytosol]. D-glucose transport via ABC system (periplasm), encoded by ABE1bbd and ABE1bbf and ABE1bc4.
- D-Gluconate [periplasm] + H+ [periplasm] ⇌ D-Gluconate [cytosol] + H+ [cytosol]. D-gluconate transport via proton symport, reversible (periplasm), encoded by (ABE2b8c) or (ABE3691) or (ABE3751) or (ABH6f2a).
- D-Glucose [periplasm] + Phosphoenolpyruvate [cytosol] → D-Glucose 6-phosphate [cytosol] + Pyruvate [cytosol]. D-glucose transport via PEP:Pyr PTS (periplasm), encoded by (ABE1f1a and ABE1f1f and ABE1f23 and ABEe8a) or (ABE17a6 and ABE17a8 and ABE17aa and ABE1f1a and ABE1f1f) or (ABE1535 and ABE1f1a and ABE1f1f and ABE1f23).
- D-Glucarate [periplasm] + H+ [periplasm] ⇌ D-Glucarate [cytosol] + H+ [cytosol]. D-glucarate transport via proton symport, reversible (periplasm), encoded by (ABE2827) or (ABE23b3).
- D-Glucose [periplasm] + H+ [periplasm] → D-Glucose [cytosol] + H+ [cytosol]. D-glucose transport in via proton symport (periplasm), encoded by ABE25b6.
- D-Glucuronate [periplasm] + H+ [periplasm] ⇌ D-Glucuronate [cytosol] + H+ [cytosol]. D-glucuronate transport via proton symport, reversible (periplasm), encoded by (ABE31dc) or (ABE27bb).
- ATP [cytosol] + L-Glutamine [periplasm] + H2O [cytosol] → ADP [cytosol] + L-Glutamine [cytosol] + H+ [cytosol] + Phosphate [cytosol]. L-glutamine transport via ABC system (periplasm), encoded by ABEacc and ABEace and ABEad3.
- ATP [cytosol] + L-Glutamate [periplasm] + H2O [cytosol] → ADP [cytosol] + L-Glutamate [cytosol] + H+ [cytosol] + Phosphate [cytosol]. L-glutamate transport via ABC system (periplasm), encoded by ABE8b8 and ABE8ba and ABE8bf and ABE8c1.
- 4-Aminobutanoate [cytosol] + L-Glutamate [periplasm] ⇌ 4-Aminobutanoate [periplasm] + L-Glutamate [cytosol]. 4-aminobutyrate/glutamate antiport (periplasm), encoded by ABE136d.
- 4-Aminobutanoate [periplasm] + H+ [periplasm] → 4-Aminobutanoate [cytosol] + H+ [cytosol]. 4-aminobutyrate transport in via proton symport (periplasm), encoded by ABE223b.
- L-Glutamate [periplasm] + H+ [periplasm] ⇌ L-Glutamate [cytosol] + H+ [cytosol]. L-glutamate transport via proton symport, reversible (periplasm), encoded by ABE342d.
- L-Glutamate [periplasm] + Sodium [periplasm] → L-Glutamate [cytosol] + Sodium [cytosol]. Na+/glutamate symport (periplasm), encoded by ABE2ea5.
- D-Glyceraldehyde [periplasm] ⇌ D-Glyceraldehyde [cytosol]. Glyceraldehyde facilitated diffusion (periplasm), encoded by ABE321c.
- ATP [cytosol] + Glycine betaine [periplasm] + H2O [cytosol] → ADP [cytosol] + Glycine betaine [cytosol] + H+ [cytosol] + Phosphate [cytosol]. Glycine betaine transport via ABC system (periplasm), encoded by ABE1b78 and ABE1b7a and ABE1b7e and ABE1b80.
- Glycine betaine [periplasm] + H+ [periplasm] → Glycine betaine [cytosol] + H+ [cytosol]. Glycine betaine transport via proton symport (periplasm), encoded by NONE.
- ATP [cytosol] + Glycerol 3-phosphate [periplasm] + H2O [cytosol] → ADP [cytosol] + Glycerol 3-phosphate [cytosol] + H+ [cytosol] + Phosphate [cytosol]. sn-Glycerol 3-phosphate transport via ABC system (periplasm), encoded by ABE2c02 and ABE2c06 and ABE2c08 and ABE2c0a.
- Glycerol 3-phosphate [periplasm] + Phosphate [cytosol] → Glycerol 3-phosphate [cytosol] + Phosphate [periplasm]. Glycerol-3-phosphate : phosphate antiporter (periplasm), encoded by ABE1ce9.
- (R)-Glycerate [periplasm] + H+ [periplasm] ⇌ (R)-Glycerate [cytosol] + H+ [cytosol]. D-glycerate transport via proton symport, reversible (periplasm), encoded by (ABE2827) or (ABE23b3).
- Glycolate [periplasm] + H+ [periplasm] ⇌ Glycolate [cytosol] + H+ [cytosol]. glycolate transport via proton symport, reversible (periplasm), encoded by (ABE2e01) or (ABE2623).
- Glycolate [periplasm] + Sodium [periplasm] → Glycolate [cytosol] + Sodium [cytosol]. glycolate transport via sodium symport (periplasm), encoded by ABE3410.
- Glycerol [cytosol] ⇌ Glycerol [periplasm]. glycerol transport via channel (periplasm), encoded by (ABE321c) or (spontaneous).
- Glycine [periplasm] + H+ [periplasm] → Glycine [cytosol] + H+ [cytosol]. glycine transport in via proton symport (periplasm), encoded by ABE35c4.
- Glycine [periplasm] + Sodium [periplasm] → Glycine [cytosol] + Sodium [cytosol]. glycine transport in via sodium symport (periplasm), encoded by ABE14.
- Guanosine [periplasm] + H+ [periplasm] → Guanosine [cytosol] + H+ [cytosol]. guanosine transport in via proton symport (periplasm), encoded by ABE2600.
- Guanine [periplasm] + H+ [periplasm] → Guanine [cytosol] + H+ [cytosol]. guanine transport in via proton symport (periplasm), encoded by ABE2eaa.
- Guanine [periplasm] ⇌ Guanine [cytosol]. Guanine transport via diffusion (periplasm), encoded by NONE.
- H2O [periplasm] ⇌ H2O [cytosol]. H2O transport via diffusion (periplasm), encoded by (ABEba0) or (spontaneous).
- Hydrogen sulfide [cytosol] → Hydrogen sulfide [periplasm]. h2s transport (periplasm), spontaneous (no gene).
- H2 [periplasm] ⇌ H2 [cytosol]. hydrogen transport diffusion (periplasm), spontaneous (no gene).
- 3-hydroxycinnamic acid [periplasm] + H+ [periplasm] ⇌ 3-hydroxycinnamic acid [cytosol] + H+ [cytosol]. 3-hydroxycinnamic acid transport via proton symport, reversible (periplasm), encoded by ABE4bd.
- H+ [periplasm] + Hexanoate (n-C6:0) [periplasm] ⇌ H+ [cytosol] + Hexanoate (n-C6:0) [cytosol]. hexanoate transport via proton symport, reversible (periplasm), encoded by ABE1cb9.
- ATP [cytosol] + H2O [cytosol] + L-Histidine [periplasm] → ADP [cytosol] + H+ [cytosol] + L-Histidine [cytosol] + Phosphate [cytosol]. L-histidine transport via ABC system (periplasm), encoded by ABE1dba and ABE1dbd and ABE1dbf and ABE1dc1.

Subsystem: Transport, Inner Membrane